Methylglyoxal Metabolism in an organism or community that the file does not name
Subsystem of SRR9205772.asm1 (Gibbons-Lab/2021_microbiome_course_data), a genome-scale metabolic model of an organism or community that the file does not name. It holds 6 reactions and 9 genes.
The model file names no subsystems; reactions are grouped by the subsystem or pathway that their identifiers have in BiGG, VMH, KEGG or MetaCyc, so a group may be only a fragment of its pathway.

reaction | equation | compartment | EC | gene rule | PMID
Methylglyoxal synthase | Dihydroxyacetone phosphate -> Methylglyoxal + Phosphate | cytosol | 4.2.3.3 | k141_16_62 (can also be spontaneous) | -
Aldose reductase (methylglyoxal) | H+ + Methylglyoxal + NADPH -> Acetol cytosol + NADP+ | cytosol | 1.1.1.- | k141_102_54 or k141_124_21 or k141_124_246 or k141_125_85 or k141_98_254 | -
D-Lactaldehyde:NAD+ 1-oxidoreductase | H+ + Methylglyoxal + NADH -> D-Lactaldehyde + NAD+ | cytosol | 1.1.1.78, 1.1.1.79 | k141_124_246 | -
Lacaldehyde reductase (R-propane-1,2-diol forming) | H+ + D-Lactaldehyde + NADH <-> (R)-Propane-1,2-diol + NAD+ | cytosol | 1.1.1.77 | k141_111_7 or k141_124_246 | -
Lactoylglutathione lyase | Reduced glutathione + Methylglyoxal -> (R)-S-Lactoylglutathione | cytosol | 4.4.1.5 | k141_42_26 | -
Hydroxyacylglutathione hydrolase | H2O + (R)-S-Lactoylglutathione -> Reduced glutathione + H+ + D-Lactate | cytosol | 3.1.2.6 | k141_122_47 | -